Reactions with no subsystem in Listeria monocytogenes serotype 1/2a str. 02-5993
Subsystem of 1196180.3 (emmamglass/PATHGENN), a genome-scale metabolic model of Listeria monocytogenes serotype 1/2a str. 02-5993. It holds 96 reactions and 149 genes.
Identifiers like bmq:BMQ_3195 are KEGG genes, often of other species, which seem to stand in for this genome's matching genes.

- N-Acetylmuramoyl-Ala + H2O ⇌ N-Acetyl-D-muramoate + L-Alanine in the cytosol. N-Acetylmuramoyl-Ala amidohydrolase (EC 3.5.1.28), encoded by bmq:BMQ_3195 or ssr:SALIVB_1124 or lmo:lmo2558 or lmoc:LMOSLCC5850_1289 or btf:YBT020_15410 or lmo:lmo1521 or aun:AWM73_00700 or cdj:BFC22_03470 or roc:HF520_02550 or bcx:BCA_2566 or bmyo:BG05_4820 or non:NOS3756_29020 or vim:GWK91_06425 or micg:GJV80_20440 or carc:NY10_944 or vac:E4Z98_09110 or lmn:LM5578_2889.
- 0.5 L-Alanine + 0.25 L-Arginine + 0.5 L-Asparagine + 0.5 L-Aspartate + 0.05 L-Cysteine + 0.25 L-Glutamine + 0.5 L-Glutamate + 0.5 Glycine + 0.05 L-Histidine + 0.5 L-Isoleucine + 0.5 L-Leucine + 0.5 L-Lysine + 0.25 L-Methionine + 0.5 L-Phenylalanine + 0.25 L-Proline + 0.5 L-Serine + 0.5 L-Threonine + 0.05 L-Tryptophan + 0.25 L-Tyrosine + 0.5 L-Valine + H2O + 20 ATP → Protein biosynthesis + 20 ADP + 20 Phosphate in the cytosol. Protein biosynthesis, no gene assigned.
- 0.4 Protein biosynthesis + 0.15 RNA transcription + 0.05 DNA replication + 0.05 Lipid + 0.2 Cell Wall polymer + 0.2 Cofactor Pool + 20 H2O + 20 ATP → Biomass + 20 ADP + 20 Phosphate in the cytosol. Biomass Reaction, no gene assigned.
- H2O + 2 NAD + L-Histidinol ⇌ 2 NADH + 3 H+ + L-Histidine in the cytosol. Histidinol dehydrogenase (EC 1.1.1.23), encoded by lmo:lmo0567.
- Cyanoglycoside + H2O ⇌ Cyanohydrin + D-Glucose in the cytosol. Cyanoglycoside glucohydrolase (EC 3.2.1.21), encoded by noa:BKM31_32915 or now:GBF35_11770 or lmn:LM5578_0078 or lmn:LM5578_1929 or lmn:LM5578_0406.
- Adenylylselenate + ATP ⇌ 3'-Phosphoadenylylselenate + ADP + H+ in the cytosol. ATP:adenylylsulfate 3'-phosphotransferase (EC 2.7.1.25), encoded by bsk:BCA52141_I1379 or fer:FNB15_04195 or pmob:HG718_01310 or dvn:HQ394_03370 or rpe:RPE_1761 or nio:NITINOP_1277.
- 14 Farnesylfarnesylgeraniol + 37 1-4-Dihydroxy-2-naphthoate ⇌ 47 2dmmq7 + 27 CO2 + 14 PPi + 135 H+ in the cytosol. R05617_c, encoded by cml:BN424_3470 or lmo:lmo1677.
- 4 Cytochrome c2+ + O2 + 4 H+ ⇌ 4 Cytochrome c3+ + 2 H2O in the cytosol. Cytochrome C Oxidase (EC 1.7.2.1, 1.9.3.1), encoded by hhy:Halhy_4875 or dex:HWD60_17585.
- 2 GTP ⇌ cdiGMP + 2 PPi + 2 H+ in the cytosol. Pled (EC 2.7.7.65), encoded by arp:NIES39_C01090 or gpi:GPICK_00345 or hmr:Hipma_0333 or asoc:CB4_03438 or geb:GM18_3068 or gba:J421_2715 or mbu:Mbur_1899 or kst:KSMBR1_1896 or pep:AQ505_20000 or noh:G5V57_28515 or pca:Pcar_1042 or rpod:E0E05_07375 or mmaz:MmTuc01_3093.
- H2O + cdiGMP ⇌ 5'-Phosphoguanylyl(3'->5')guanosine + H+ in the cytosol. Phosphodiesterase (Misleading) (EC 3.1.4.52), encoded by zdf:AN401_00140 or setc:CFSAN001921_24510 or salh:HMF8227_02526 or ecp:ECP_2965.
- Base Q + tRNA guanine ⇌ tRNA queuine + Guanine in the cytosol. tRNA-guanine:queuine tRNA-ribosyltransferase (EC 2.4.2.29), encoded by psf:PSE_3210 or lmo:lmo1530.
- 5beta-Cholestane-3alpha,7alpha,26-triol + NAD ⇌ 3alpha,7alpha-Dihydroxy-5beta-cholestan-26-al + NADH + H+ in the cytosol. rxn03282 (EC 1.1.1.1), encoded by reh:H16_B1699 or btw:BF38_4662.
- Fructoselysine 6-phosphate + H2O ⇌ D-Lysine + beta-D-Glucose 6-phosphate in the cytosol. R08125 (EC 3.5.-.-), encoded by alf:CFBP5473_24040.
- cellobiose 6-phoshate + H2O ⇌ beta-D-Glucose + beta-D-Glucose 6-phosphate in the cytosol. 6-Phospho-Beta-D-Glucosyl-(1->4)-D-Glucose 6-Phosphoglucohydrolase (EC 3.2.1.86), encoded by lmo:lmo0574 or lmo:lmo0536 or lmn:LM5578_0305 or lmn:LM5578_0357 or lmn:LM5578_0316 or lmo:lmo0739 or lmn:LM5578_0998 or sof:NCTC11214_02786 or lmo:lmo0018 or lmn:LM5578_0549 or lmn:LM5578_0097 or lmoe:BN418_0341 or lmn:LM5578_0087.
- CTP + tRNA with a 3' cytidine ⇌ tRNA with a 3' CC + PPi + H+ in the cytosol. CTP:tRNA cytidylyltransferase (EC 2.7.7.72), encoded by cni:Calni_0967 or lmn:LM5578_2106 or lhg:JMUB5056_1365 or hmo:HM1_1881.
- tRNA with a 3' CC + ATP ⇌ tRNA with a 3' CCA end + PPi + H+ in the cytosol. ATP:tRNA adenylyltransferase (EC 2.7.7.72), encoded by cni:Calni_0967 or lmn:LM5578_2106 or lhg:JMUB5056_1365 or hmo:HM1_1881.
- 3 Quinolinate + H+ + 5 PRPP → 13 CO + 6 PPi + 3 Nicotinate ribonucleotide in the cytosol. Nicotinate Nucleotide Pyrophosphate Phosphoribosyltransferase Carboxylating, encoded by lmn:LM5578_2226.
- dTDPglucose ⇌ dTDP-galactose in the cytosol. dTDPglucose 4-epimerase (EC 5.1.3.2), encoded by mcl:MCCL_0656 or caby:Cabys_1533 or lmn:LM5578_2672.
- 2 Menaquinol + O2 ⇌ 2 mql7 + 2 H2O in the cytosol. menaquinol:O2 oxidoreductase (H+-transporting) (EC 1.10.3.12), encoded by lmo:lmo0014 or lmo:lmo0015 or lmo:lmo0016 or lmn:LM5578_3009.
- ATP + D-Fructose ⇌ ADP + H+ + D-fructose-6-phosphate in the cytosol. Fructokinase (EC 2.7.1.1, 2.7.1.4), encoded by lmo:lmo0813.
- 1,3-Bisphospho-D-glycerate + H2O → 3-Phosphoglycerate + Phosphate + H+ in the cytosol. Acylphosphatase (EC 3.6.1.7), encoded by lmo:lmo1381.
- 3 H2O + NADP + H2S ⇌ NADPH + 5 H+ + Sulfite in the cytosol. Hydrogen Sulfide Nadp Oxidoreductase, encoded by vni:VIBNI_B0047 or rpc:RPC_0660.
- H2S2O3 + O-Acetyl-L-serine + trdrd ⇌ Acetate + H+ + Sulfite + L-Cysteine + trdox in the cytosol. O3-Acetyl-L-serine acetate-lyase (adding hydrogen sulfide) (EC 2.5.1.47, 2.5.1.49), encoded by lmo:lmo0223 or tpi:TREPR_0229 or lmo:lmo0595.
- L-Cysteine + O-Succinyl-L-homoserine → Cystathionine + Succinate + H+ in the cytosol. O-Succinylhomoserine (Thiol)-Lyase (EC 2.5.1.48), encoded by lmo:lmo1680.
- Monocarboxylic acid amide + H2O ⇌ Carboxylic acid + NH3 in the cytosol. Monocarboxylic acid amide amidohydrolase (EC 3.5.1.4), encoded by lmn:LM5578_0257 or lagg:B0E33_10030 or fbt:D770_25305 or lmn:LM5578_0928.
- 1,2-Diacyl-3-O-(alpha-D-glucopyranosyl)-sn-glycerol + UDP-glucose ⇌ Glcalpha1->2Glcalpha1->3acyl2Gro + UDP in the cytosol. Udp-Glucose:1,2-Diacyl-3-O-(Alpha-D-Glucopyranosyl)-Sn-Glycerol (1->2) Glucosyltransferase (EC 2.4.1.208), encoded by str:Sterm_3633.
- Purine + Ribose 1-phosphate → Nebularine + Phosphate in the cytosol. Purine-Nucleoside:Phosphate Ribosyltransferase (EC 2.4.2.1), encoded by lmo:lmo1856 or lmo:lmo1953.
- Adenosine 3-5-bisphosphate + H2O → Phosphate + AMP in the cytosol. 3'(2'),5'-BISPHOSPHATE-NUCLEOTIDASE-RXN (EC 3.1.3.7), encoded by lmo:lmo1575 or mrb:Mrub_0480 or plz:S4054249_14220 or dal:Dalk_2742.
- Acyl-[acyl-carrier protein] + NADP ⇌ trans-2,3-Dehydroacyl-[acyl-carrier protein] + NADPH + H+ in the cytosol. 1.3.1.10-RXN (EC 1.3.1.104, 1.3.1.39), encoded by lmo:lmo0970 or lmo:lmo1688.
- 2-Hydroxyethyl-ThPP + Pyruvate ⇌ TPP + (2S)-2-hydroxy-2-methyl-3-oxobutanoate in the cytosol. (S)-2-Acetolactate pyruvate-lyase (carboxylating) (EC 2.2.1.6), encoded by lmo:lmo1985 or lmn:LM5578_2185 or lmn:LM5578_2208.
- 2-Oxobutyrate + 2-Hydroxyethyl-ThPP ⇌ TPP + 2-Aceto-2-hydroxybutanoate in the cytosol. (S)-2-Aceto-2-hydroxybutanoate pyruvate-lyase (carboxylating) (EC 2.2.1.6), encoded by lmo:lmo1985 or lmn:LM5578_2185 or lmn:LM5578_2208.
- Pyruvate + 2-Hydroxyethyl-ThPP ⇌ TPP + ALCTT in the cytosol. 2-Acetolactate pyruvate-lyase (carboxylating) (EC 2.2.1.6), encoded by lmo:lmo1985 or lmn:LM5578_2185 or lmn:LM5578_2208.
- Dehydroferreirin + NADPH + 2 H+ ⇌ Ferreirin + NADP in the cytosol. ferreirin:NADP+ oxidoreductase (EC 1.3.1.45), encoded by vni:VIBNI_A1944.
- Vitamin K + NADH + H+ ⇌ Reduced Vitamin K + NAD in the cytosol. NADH:(quinone-acceptor) oxidoreductase (EC 1.6.5.2), encoded by lmn:LM5578_1991 or lmn:LM5578_0470 or dgi:Desgi_2643 or cpip:CJF12_05165.
- 2-Inosose → D-2,3-Diketo 4-deoxy-epi-inositol + H2O in the cytosol. R05659, encoded by lha:LHA_0081 or eav:EH197_20120.
- H2O + ATP + Selenomethionine ⇌ Se-Adenosylselenomethionine + Phosphate + PPi + H+ in the cytosol. Atp:L-Selenomethione S-Adenosyltransferase (EC 2.5.1.6), encoded by lmn:LM5578_1811.
- NADH + H+ + Oxidized glutathione ⇌ NAD + 2 GSH in the cytosol. glutathione-disulfide reductase (EC 1.8.1.7), encoded by lmn:LM5578_0987 or lmn:LM5578_1574.
- S-(3-Methylbutanoyl)-dihydrolipoamide + CoA ⇌ Isovaleryl-CoA + Dihydrolipoamide in the cytosol. Dihydrolipoyllysine-Residue (2-Methylpropanoyl)Transferase, Isovaleryl-Coa Forming (EC 2.3.1.168), encoded by lmn:LM5578_1514.
- S-(2-Methylbutanoyl)-dihydrolipoamide + CoA ⇌ 2-Methylbutyryl-CoA + Dihydrolipoamide in the cytosol. Dihydrolipoyllysine-Residue (2-Methylpropanoyl)Transferase, 2-Methylbutanoyl-Coa Forming (EC 2.3.1.168), encoded by lmn:LM5578_1514.
- NAD + Dihydrolipoamide ⇌ NADH + H+ + Lipoamide in the cytosol. Dihydrolipoamide Dehydrogenase (EC 1.8.1.4), encoded by lmn:LM5578_1511 or lmo:lmo1055.
- Lipoamide + Pyruvate + H+ → CO2 + S-Acetyldihydrolipoamide in the cytosol. PYRUVATEDECARB-RXN (EC 1.2.4.1), encoded by lmo:lmo1052 or lmo:lmo1053.
- H+ + 3-Methyl-2-oxobutanoate + Lipoamide → CO2 + S-(2-Methylpropionyl)-dihydrolipoamide in the cytosol. 3-Methyl-2-Oxobutanoate:Lipoamide Oxidoreductase(Decarboxylating And Acceptor-2-Methylpropanoylating) (EC 1.2.4.4), encoded by sta:STHERM_c19760 or lmo:lmo1372 or lmn:LM5578_1513.
- 2-Oxo-3-methylvalerate + H+ + Lipoamide ⇌ CO2 + S-(2-Methylbutanoyl)-dihydrolipoamide in the cytosol. 2-oxoisovalerate dehydrogenase, putative / 3-methyl-2-oxobutanoate dehydrogenase, putative / branched-chain alpha-keto acid dehydrogenase E1 alpha subunit, putative (EC 1.2.4.4), encoded by sta:STHERM_c19760 or lmo:lmo1372 or lmn:LM5578_1513.
- ATP + N-Acetyl-beta-D-glucosamine ⇌ 2-acetamido-2-deoxy-1-O-phosphonato-alpha-D-glucopyranose + ADP + H+ in the cytosol. ATP:N-acetyl-D-glucosamine 1-phosphotransferase (EC 2.7.1.162), encoded by bmx:BMS_3390 or mro:MROS_1678 or labp:FJ695_01545.
- 2 S-Adenosyl-L-methionine + Cobalt-precorrin 6B ⇌ Cobalt-precorrin 8 + CO2 + 2 S-Adenosyl-homocysteine + H+ in the cytosol. precorrin-6Y C5,15-methyltransferase (decarboxylating) (EC 2.1.1.132), encoded by sso:SSO2303 or lmn:LM5578_1269 or lmo:lmo1195.
- NAD + 4-(Phosphonooxy)-threonine → NADH + CO2 + 3-Amino-2-oxopropyl phosphate in the cytosol. 4-(phosphonooxy)threonine:NAD oxidoreductase (EC 1.1.1.262), encoded by rhj:HZY79_12550.
- 2-Dehydro-D-galactonate + NADP ⇌ 2,5-diketo-D-gluconate + NADPH + H+ in the cytosol. 2-dehydro-L-idonate:NADP+ 5-oxidoreductase (EC 1.1.1.274), encoded by nsl:BOX37_03250 or sbh:SBI_02740 or aori:SD37_31385 or lmn:LM5578_0267.
- Methanol + H2O2 → Formaldehyde + 2 H2O in the cytosol. Methanol Hydrogen Peroxide Oxidoreductase (EC 1.11.1.21, 1.11.1.6, 1.11.1.7), encoded by lmn:LM5578_0074 or rsa:RSal33209_0845.
- D-Mannose1-phosphate + ALPHA-D-GLUCOSE → (Glc)1 (Man)1 + Phosphate in the cytosol. 4-O-beta-D-mannopyranosyl-D-glucopyranose:phosphate alpha-D-mannosyltransferase (EC 2.4.1.281), encoded by ahk:NCTC10172_01382.
- NADP + 6-O-phosphonato-alpha-D-glucopyranose ⇌ NADPH + H+ + 6-phospho-D-glucono-1-5-lactone in the cytosol. Glucose 6-Phosphate Dehydrogenase (G6P-A) (EC 1.1.1.49), encoded by lmn:LM5578_2179.
- Glycodeoxycholate + H2O ⇌ Deoxycholate + Glycine in the cytosol. Glycodeoxycholate amidohydrolase (EC 3.5.1.24), encoded by cbf:CLI_2250 or lmn:LM5578_2268.
- Taurodeoxycholate + H2O ⇌ Taurine + Deoxycholate in the cytosol. Taurodeoxycholate amidohydrolase (EC 3.5.1.24), encoded by cbf:CLI_2250 or lmn:LM5578_2268.
- tRNA uridine + C15812 + ATP ⇌ tRNA containing s2U + C15811 + PPi + AMP in the cytosol. [enzyme]-S-sulfanylcysteine:tRNA-uridine sulfurtransferase(ATP-hydrolysing) (EC 2.8.1.4), encoded by lmo:lmo1512.
- D-Glc-beta-(1->4)-Glc-alpha-1-diphospho-ditrans,octacis-undecaprenol + GDP-mannose ⇌ D-Man-alpha-(1->3)-D-Glc-beta-(1->4)-D-Glc-alpha-1-diphospho-ditrans,octacis-undecaprenol + GDP in the cytosol. GDP-mannose:D-Glc-beta-(1->4)-Glc-alpha-1-diphospho-ditrans,octacis-undecaprenol 3-alpha-mannosyltransferase (EC 2.4.1.252), encoded by fes:HER31_17020.
- Citrate ⇌ Isocitrate in the cytosol. Aconitate Hydratase, Glyoxysome (EC 4.2.1.3), encoded by lmn:LM5578_1788.
- N-Acyl-L-homoserine lactone + H2O ⇌ N-Acyl-L-homoserine + H+ in the cytosol. N-acyl-L-homoserine-lactone lactonohydrolase (EC 3.1.1.81), encoded by gac:GACE_1504.
- 3-Oxo-2-methylpropanoate + NAD + CoA ⇌ NADH + CO2 + Propionyl-CoA in the cytosol. 2-Methyl-3-oxopropanoate:NAD+ oxidoreductase (CoA-propanoylating) (EC 1.2.1.27), encoded by lmn:LM5578_0417.
- Undecaprenyl-diphospho-N-acetylmuramoyl-(N-acetylglucosamine)-L-alanyl-gamma-D-glutamyl-L-lysyl-D-alanyl-D-alanine + Undecaprenyl-diphospho-N-acetylmuramoyl--N-acetylglucosamine-L-ala-D-glu-meso-2-6-diaminopimeloyl-D-ala-D-ala + 4 ATP + H2O → generic peptidoglycan (mass) + Bactoprenyl diphosphate + 0.5 D-Alanine + 4 ADP + 4 Phosphate in the cytosol. Peptidoglycan synthesis, no gene assigned.
- 0.05 Teichoic acid + 1.5 generic peptidoglycan (mass) → Cell Wall polymer in the cytosol. Gram positive cell wall biosynthesis, no gene assigned.
- 0.5 CTP + 0.5 UTP + 2 ATP + 0.5 GTP + H2O → RNA transcription + 2 ADP + 2 Phosphate + PPi in the cytosol. RNA transcription, no gene assigned.
- CDP-1,2-ditetradecanoylglycerol + H2O ⇌ CMP + H+ + 1,2-ditetradecanoyl-sn-glycerol 3-phosphate in the cytosol. CDP-Diacylglycerol pyrophostatase (n-C14:0) (EC 3.6.1.26), no gene assigned.
- 1-tetradecanoyl-sn-glycerol 3-phosphate + H+ + Myristoyl-ACP ⇌ 1,2-ditetradecanoyl-sn-glycerol 3-phosphate + ACP in the cytosol. 1-tetradecanoyl-sn-glycerol 3-phosphate O-acyltransferase (n-C14:0) (EC 2.3.1.51), no gene assigned.
- Glycerol-3-phosphate + Myristoyl-ACP ⇌ ACP + 1-tetradecanoyl-sn-glycerol 3-phosphate in the cytosol. glycerol-3-phosphate acyltransferase (C14:0) (EC 2.3.1.15), no gene assigned.
- 1,2-Diacyl-sn-glycerol ditetradecanoyl + ATP ⇌ ADP + 1,2-ditetradecanoyl-sn-glycerol 3-phosphate in the cytosol. diacylglycerol kinase (n-C14:0) (EC 2.7.1.107), no gene assigned.
- 40 H2O + 40 ATP + N2 + 12 Reduced-ferredoxins ⇌ 40 ADP + 40 Phosphate + 2 NH3 + 26 H+ + 3 H2 + 12 Oxidized-ferredoxins in the cytosol. rxn41598_c (EC 1.18.6.2), no gene assigned.
- Neurosporene + H2 → zeta-Carotene in the cytosol. Zeta Carotene Hydrogen Donor Oxygen Oxidoreductase, encoded by lmn:LM5578_1082.
- O2 + Phenylacetyl-CoA + H2 ⇌ 1,2-Dihydroxy-1,2-dihydrophenylacetyl-CoA in the cytosol. Phenylacetyl-CoA oxygenase/reductase, no gene assigned.
- 1,2-Dihydroxy-1,2-dihydrophenylacetyl-CoA + 2 H2O + CoA ⇌ Acetyl-CoA + H+ + (3S)-3-Hydroxyadipyl-CoA + H2 in the cytosol. 1,2-Dihydroxy-1,2-dihydrophenylacetyl-CoA Hydratase/Isomerase/Ketothiolase complex, no gene assigned.
- L-2-Amino-4-(hydroxymethylphosphinyl)butanoate + Acetyl-CoA ⇌ N-Acetylphinothricin + CoA + H+ in the cytosol. acetyl-CoA:phosphinothricin N-acetyltransferase (EC 2.3.1.183), encoded by saly:E8E00_06170.
- Acetyl-CoA + Carboxybiotin-carboxyl-carrier protein ⇌ Malonyl-CoA + Holo-[carboxylase] in the cytosol. Acetyl-Coa Carboxylase (Biotin-Dependent) (EC 6.4.1.2), encoded by lmo:lmo1573 or lmo:lmo1572.
- 14 NADPH + Acetyl-CoA + 20 H+ + 7 Malonyl-CoA → 6 H2O + 14 NADP + 8 CoA + 7 CO2 + Palmitate in the cytosol. B-Ketoacyl Synthetase (Palmitate, N-C16:0), no gene assigned.
- 2-hexadecanoyl-sn-glycerol 3-phosphate + H2O ⇌ 2 H+ + Glycerol-3-phosphate + Palmitate in the cytosol. Lysophospholipase L2 (2-acylglycerophosphotidate, n-C16:0) (EC 3.1.1.5), no gene assigned.
- CDP-1,2-dihexadecanoylglycerol + Glycerol-3-phosphate ⇌ Phosphatidylglycerophosphate dihexadecanoyl + CMP in the cytosol. Phosphatidylglycerol synthase (n-C16:0) (EC 2.7.8.5), no gene assigned.
- 0.005 Phosphatidylglycerophosphate ditetradecanoyl + 0.005 Phosphatidylglycerol dioctadecanoyl + 0.005 Diglucosyl-1,2 dipalmitoylglycerol + 0.005 Diglucosyl-1,2 dimyristoylglycerol + 0.005 Monoglucosyl-1,2 dipalmitoylglycerol + 0.005 Monoglucosyl-1,2 dimyristoylglycerol + 0.005 Phosphatidylglycerophosphate dihexadecanoyl → Lipid in the cytosol. Lipid composition, no gene assigned.
- 1-octadecanoyl-sn-glycerol 3-phosphate + H2O ⇌ H+ + Glycerol-3-phosphate + ocdca in the cytosol. Lysophospholipase L1 (2-acylglycerophosphotidate, n-C18:0) (periplasm) (EC 3.1.1.5), no gene assigned.
- Glycerol-3-phosphate + CDP-1,2-ditetradecanoylglycerol ⇌ CMP + Phosphatidylglycerophosphate ditetradecanoyl in the cytosol. Phosphatidylglycerol synthase (n-C14:0) (EC 2.7.8.5), no gene assigned.
- H2O + 1,2-dioctadecanoyl-sn-glycerol 3-phosphate ⇌ 2 H+ + ocdca + 1-octadecanoyl-sn-glycerol 3-phosphate in the cytosol. Phospholipase A2 (phosphatidate, n-C18:0) (periplasm) (EC 3.1.1.4), no gene assigned.
- H2O + 1,2-dihexadecanoyl-sn-glycerol 3-phosphate ⇌ H+ + Palmitate + 2-hexadecanoyl-sn-glycerol 3-phosphate in the cytosol. Phospholipase A1 (phosphatidate, n-C16:0) (periplasm) (EC 3.1.1.32), no gene assigned.
- 16 NADPH + Acetyl-CoA + 23 H+ + 8 Malonyl-CoA → ocdca + 7 H2O + 16 NADP + 9 CoA + 8 CO2 in the cytosol. B-Ketoacyl Synthetase (Octadecanoate), no gene assigned.
- ATP + H2CO3 + Holo-[carboxylase] ⇌ Carboxybiotin-carboxyl-carrier protein + ADP + Phosphate + H+ in the cytosol. biotin carboxylase (EC 6.3.4.14), encoded by lmo:lmo1357.
- 0.005 Na+ + 0.005 Ca2+ + 0.005 K+ + 0.005 BIOT + 0.005 PAN + 0.005 Pyridoxol + 0.005 Folate + 0.005 Nicotinamide + 0.005 ABEE + 0.005 Riboflavin + 0.005 Thiamin + 0.005 Co2+ + 0.005 Mn2+ + 0.005 Mg + 0.005 Fe2+ + 0.005 Cl- + 0.005 Acetyl-CoA + 0.0005 CoA + 0.0005 FAD + 0.005 NAD + 0.005 NADH + 0.005 NADP + 0.005 NADPH + 0.005 ATP + 0.005 ADP + 0.5 Phosphate + 0.005 PPi + 0.005 GTP + 0.005 GDP → Cofactor Pool in the cytosol. Cofactor Pool, no gene assigned.
- 1,2-Diacyl-sn-glycerol dihexadecanoyl + ATP ⇌ ADP + 1,2-dihexadecanoyl-sn-glycerol 3-phosphate in the cytosol. diacylglycerol kinase (n-C16:0) (EC 2.7.1.107), no gene assigned.
- 1,2-dihexadecanoyl-sn-glycerol 3-phosphate + CTP ⇌ PPi + H+ + CDP-1,2-dihexadecanoylglycerol in the cytosol. CDP-diacylglycerol synthetase (n-C16:0) (EC 2.7.7.41), no gene assigned.
- UDP-glucose + 1,2-Diacyl-sn-glycerol dihexadecanoyl ⇌ UDP + Monoglucosyl-1,2 dipalmitoylglycerol in the cytosol. palmitoyl-UDP-glucosyltransferase (monoglucosyl), no gene assigned.
- UDP-glucose + Monoglucosyl-1,2 dipalmitoylglycerol ⇌ UDP + Diglucosyl-1,2 dipalmitoylglycerol in the cytosol. palmitoyl-UDP-glucosyltransferase (diglucosyl), no gene assigned.
- 3 Nitrite ⇌ H2O + H+ + Nitrate + 2 NO in the cytosol. Nitrite:Nitrite Oxidoreductase (EC 1.7.6.1), no gene assigned.
- 2 O2 + 2 NO + NADH-P-OR-NOP ⇌ 2 Nitrate + H+ + NAD(P)+ in the cytosol. Nitric Oxide,Nad(P)H:Oxygen Oxidoreductase (EC 1.14.12.17), no gene assigned.
- O2 + 2 H+ + ABEE + NADH-P-OR-NOP ⇌ H2O + CO2 + p-Aminophenol + NAD(P)+ in the cytosol. 4-Aminobenzoate Hydroxylase (EC 1.14.13.27), no gene assigned.
- UDP-glucose + 1,2-Diacyl-sn-glycerol ditetradecanoyl ⇌ UDP + Monoglucosyl-1,2 dimyristoylglycerol in the cytosol. myristoyl-UDP-glucosyltransferase (monoglucosyl), no gene assigned.
- UDP-glucose + Monoglucosyl-1,2 dimyristoylglycerol ⇌ UDP + Diglucosyl-1,2 dimyristoylglycerol in the cytosol. myristoyl-UDP-glucosyltransferase (diglucosyl), no gene assigned.
- dATP + 0.5 dCTP + TTP + 0.5 dGTP + 4 ATP + H2O → DNA replication + 4 ADP + 4 Phosphate + PPi in the cytosol. DNA replication, no gene assigned.
- 3 H2O + 3 NADPH + Selenide ⇌ 3 NADP + 10 H+ + Selenite in the cytosol. Hydrogen selenide:NADP+ oxidoreductase (EC 1.8.1.2), no gene assigned.
- N-Acetyl-beta-D-mannosaminyl-1,4-N-acetyl-D- glucosaminyldiphosphoundecaprenol + CDPglycerol → CMP + Teichoic acid in the cytosol. Teichoic acid biosynthesis, no gene assigned.
- 3 Na+ [extracellular] + H2O [extracellular] + ATP [cytosol] + 2 K+ [extracellular] ⇌ ADP [cytosol] + Phosphate [cytosol] + H+ [cytosol] + 2 K+ [cytosol] + 3 Na+ [cytosol]. Sodium Pump (EC 3.6.3.9, 7.2.2.l), no gene assigned.
- cardiolipin tetraoctadecanoyl + H2O ⇌ 1,2-dioctadecanoyl-sn-glycerol 3-phosphate + Phosphatidylglycerol dioctadecanoyl in the cytosol. cardiolipin hydrolase (periplasm, n-C18:0), no gene assigned.
- 2 Phosphatidylglycerol dioctadecanoyl ⇌ Glycerol + cardiolipin tetraoctadecanoyl in the cytosol. cardiolipin synthase (periplasmic, n-C18:0), no gene assigned.

Genes: bmq:BMQ_3195, ssr:SALIVB_1124, lmo:lmo2558, lmoc:LMOSLCC5850_1289, btf:YBT020_15410, lmo:lmo1521, aun:AWM73_00700, cdj:BFC22_03470, roc:HF520_02550, bcx:BCA_2566, bmyo:BG05_4820, non:NOS3756_29020, vim:GWK91_06425, micg:GJV80_20440, carc:NY10_944, vac:E4Z98_09110, lmn:LM5578_2889, lmo:lmo0567, noa:BKM31_32915, now:GBF35_11770, lmn:LM5578_0078, lmn:LM5578_1929, lmn:LM5578_0406, bsk:BCA52141_I1379, fer:FNB15_04195, pmob:HG718_01310, dvn:HQ394_03370, rpe:RPE_1761, nio:NITINOP_1277, cml:BN424_3470, lmo:lmo1677, hhy:Halhy_4875, dex:HWD60_17585, arp:NIES39_C01090, gpi:GPICK_00345, hmr:Hipma_0333, asoc:CB4_03438, geb:GM18_3068, gba:J421_2715, mbu:Mbur_1899, kst:KSMBR1_1896, pep:AQ505_20000, noh:G5V57_28515, pca:Pcar_1042, rpod:E0E05_07375, mmaz:MmTuc01_3093, psf:PSE_3210, lmo:lmo1530, reh:H16_B1699, btw:BF38_4662, zdf:AN401_00140, setc:CFSAN001921_24510, salh:HMF8227_02526, ecp:ECP_2965, alf:CFBP5473_24040, cni:Calni_0967, lmn:LM5578_2106, lhg:JMUB5056_1365, hmo:HM1_1881, lmo:lmo0574, lmo:lmo0536, lmn:LM5578_0305, lmn:LM5578_0357, lmn:LM5578_0316, lmo:lmo0739, lmn:LM5578_0998, sof:NCTC11214_02786, lmo:lmo0018, lmn:LM5578_0549, lmn:LM5578_0097, lmoe:BN418_0341, lmn:LM5578_0087, lmn:LM5578_2226, mcl:MCCL_0656, caby:Cabys_1533, lmn:LM5578_2672, lmo:lmo0014, lmo:lmo0015, lmo:lmo0016, lmn:LM5578_3009, lmo:lmo0813, lmo:lmo1381, vni:VIBNI_B0047, rpc:RPC_0660, saly:E8E00_06170, lmn:LM5578_0257, lagg:B0E33_10030, fbt:D770_25305, lmn:LM5578_0928, lmo:lmo1680, lmo:lmo0223, tpi:TREPR_0229, lmo:lmo0595, lmo:lmo1357, str:Sterm_3633, lmo:lmo1856, lmo:lmo1953, lmo:lmo1575, mrb:Mrub_0480, plz:S4054249_14220, dal:Dalk_2742, lmo:lmo0970, lmo:lmo1688, lmo:lmo1985, lmn:LM5578_2185, lmn:LM5578_2208, vni:VIBNI_A1944, lmn:LM5578_1991, lmn:LM5578_0470, dgi:Desgi_2643, cpip:CJF12_05165, lha:LHA_0081, eav:EH197_20120, lmn:LM5578_1811, lmn:LM5578_0987, lmn:LM5578_1574, lmn:LM5578_1514, bmx:BMS_3390, mro:MROS_1678, labp:FJ695_01545, sso:SSO2303, lmn:LM5578_1269, lmo:lmo1195, lmo:lmo1052, lmo:lmo1053, rhj:HZY79_12550, nsl:BOX37_03250, sbh:SBI_02740, aori:SD37_31385, lmn:LM5578_0267, lmo:lmo1573, lmo:lmo1572, sta:STHERM_c19760, lmo:lmo1372, lmn:LM5578_1513, lmn:LM5578_0074, rsa:RSal33209_0845, ahk:NCTC10172_01382, lmn:LM5578_2179, lmn:LM5578_1082, cbf:CLI_2250, lmn:LM5578_2268, lmo:lmo1512, lmn:LM5578_1511, lmo:lmo1055, fes:HER31_17020, lmn:LM5578_1788, gac:GACE_1504, lmn:LM5578_0417